Murein Biosynthesis in an organism or community that the file does not name
Subsystem of RU47_model (JuanJ092/RU47-modelos), a genome-scale metabolic model of an organism or community that the file does not name. It holds 16 reactions and 15 genes.
The model file names no subsystems; reactions are grouped by the subsystem or pathway that their identifiers have in BiGG, VMH, KEGG or MetaCyc, so a group may be only a fragment of its pathway.

- N-Acetyl-D-mannosamine + H2O + Phosphoenolpyruvate <=> N-Acetylneuraminate + Phosphate in the cytosol. N-Acetylneuraminate pyruvate-lyase (EC 2.5.1.56), no gene assigned.
- 2 Undecaprenyl-diphospho-N-acetylmuramoyl-(N-acetylglucosamine)-L-ala-D-glu-meso-2,6-diaminopimeloyl-D-ala-D-ala [cytosol] => 2 H+ [cytosol] + Two linked disacharide pentapeptide murein units (uncrosslinked, middle of chain) [periplasm] + 2 Undecaprenyl diphosphate [cytosol]. Murein polymerizing transglycosylase, encoded by WP_057716556.1 or (WP_056726220.1 and WP_057713236.1) or (WP_056726220.1 and WP_057712908.1 and WP_057713236.1) or (WP_056726220.1 and WP_057713236.1 and WP_090451424.1) or (WP_056726220.1 and WP_057713236.1 and WP_407515167.1).
- Two linked disacharide pentapeptide murein units (uncrosslinked, middle of chain) => D-Alanine + Two disacharide linked murein units, pentapeptide crosslinked tetrapeptide (A2pm->D-ala) (middle of chain) in the periplasm. Murein crosslinking transpeptidase 1A:(A2pm->D-ala) (periplasm), encoded by WP_057713157.1 or WP_090451424.1 or WP_090456983.1 or WP_173677933.1 or WP_407515167.1.
- H2O + Two disacharide linked murein units, pentapeptide crosslinked tetrapeptide (A2pm->D-ala) (middle of chain) => D-Alanine + Two disacharide linked murein units, tetrapeptide corsslinked tetrapeptide (A2pm->D-ala) (middle of chain) in the periplasm. Murein D,D-carboxypeptidase (murein5px4p) (periplasm) (EC 3.4.16.4), encoded by WP_057713160.1 or WP_057715692.1 or WP_090454913.1 or WP_090456793.1.
- H2O + Two disacharide linked murein units, pentapeptide crosslinked tetrapeptide (A2pm->D-ala) (middle of chain) => D-Alanyl-D-alanine + Two disacharide linked murein units, tripeptide crosslinked tetrapeptide (A2pm->D-ala) (middle of chain) in the periplasm. Murein L,D-carboxypeptidase (murein5px4p) (periplasm) (EC 3.4.17.13), encoded by WP_057713807.1 or WP_090454184.1.
- Two linked disacharide pentapeptide murein units (uncrosslinked, middle of chain) => D-Alanyl-D-alanine + Two disacharide linked murein units, pentapeptide corsslinked tripeptide (A2pm->A2pm) (middle of chain) in the periplasm. Murein crosslinking transpeptidase 1B:(A2pm->A2pm) (periplasm), encoded by WP_090451424.1 or WP_090454184.1 or WP_407515167.1.
- H2O + Two disacharide linked murein units, pentapeptide corsslinked tripeptide (A2pm->A2pm) (middle of chain) => D-Alanyl-D-alanine + Two disacharide linked murein units, tripeptide crosslinked tripeptide (A2pm->A2pm) (middle of chain) in the periplasm. Murein L,D-carboxypeptidase (murein5px3p) (periplasm) (EC 3.4.17.13), encoded by WP_057713807.1 or WP_090454184.1.
- H2O + Two linked disacharide pentapeptide murein units (uncrosslinked, middle of chain) => D-Alanine + Two linked disacharide pentapeptide and tetrapeptide murein units (uncrosslinked, middle of chain) in the periplasm. Murein D,D-carboxypeptidase (murein5p5p) (periplasm) (EC 3.4.16.4), encoded by WP_057713160.1 or WP_057715692.1 or WP_090454913.1 or WP_090456793.1.
- H2O + Two linked disacharide pentapeptide and tetrapeptide murein units (uncrosslinked, middle of chain) => D-Alanine + Two linked disacharide tetrapeptide murein units (uncrosslinked, middle of chain) in the periplasm. Murein D,D-carboxypeptidase (murein5p4p) (periplasm) (EC 3.4.16.4), encoded by WP_057713160.1 or WP_057715692.1 or WP_090454913.1 or WP_090456793.1.
- H2O + Two linked disacharide tetrapeptide murein units (uncrosslinked, middle of chain) => D-Alanine + Two linked disacharide tetrapeptide and tripeptide murein units (uncrosslinked, middle of chain) in the periplasm. Murein L,D-carboxypeptidase (murein4p4p) (periplasm) (EC 3.4.17.13), encoded by WP_057713807.1 or WP_090454184.1.
- H2O + Two linked disacharide tetrapeptide and tripeptide murein units (uncrosslinked, middle of chain) => D-Alanine + Two linked disacharide tripeptide murein units (uncrosslinked, middle of chain) in the periplasm. Murein L,D-carboxypeptidase (murein4p3p) (periplasm) (EC 3.4.17.13), encoded by WP_057713807.1 or WP_090454184.1.
- H2O + Two linked disacharide pentapeptide murein units (uncrosslinked, middle of chain) => D-Alanyl-D-alanine + Two linked disacharide pentapeptide and tripeptide murein units (uncrosslinked, middle of chain) in the periplasm. Murein L,D-carboxypeptidase (murein5p5p) (periplasm) (EC 3.4.17.13), encoded by WP_057713807.1 or WP_090454184.1.
- H2O + Two linked disacharide pentapeptide and tripeptide murein units (uncrosslinked, middle of chain) => D-Alanine + Two linked disacharide tetrapeptide and tripeptide murein units (uncrosslinked, middle of chain) in the periplasm. Murein D,D-carboxypeptidase (murein5p3p) (periplasm) (EC 3.4.16.4), encoded by WP_057713160.1 or WP_057715692.1 or WP_090454913.1 or WP_090456793.1.
- Two linked disacharide pentapeptide murein units (uncrosslinked, middle of chain) [periplasm] + Undecaprenyl-diphospho-N-acetylmuramoyl-(N-acetylglucosamine)-L-ala-D-glu-meso-2,6-diaminopimeloyl-D-ala-D-ala [cytosol] => H+ [cytosol] + Three linked disacharide pentapeptide murein units (uncrosslinked, middle of chain) [periplasm] + Undecaprenyl diphosphate [cytosol]. Murein polymerizing transglycosylase 2 (three linked units), encoded by WP_057716556.1 or (WP_056726220.1 and WP_057713236.1) or (WP_056726220.1 and WP_057712908.1 and WP_057713236.1) or (WP_056726220.1 and WP_057713236.1 and WP_090451424.1) or (WP_056726220.1 and WP_057713236.1 and WP_407515167.1).
- Three linked disacharide pentapeptide murein units (uncrosslinked, middle of chain) => 2 D-Alanine + Three disacharide linked murein units (pentapeptide crosslinked tetrapeptide (A2pm->D-ala) tetrapeptide corsslinked tetrapeptide (A2pm->D-ala)) (middle of chain) in the periplasm. Murein crosslinking transpeptidase 1A:(A2pm->D-ala) (periplasm), encoded by WP_090451424.1 or WP_090456983.1 or WP_173677933.1 or WP_407515167.1.
- H2O + Three disacharide linked murein units (pentapeptide crosslinked tetrapeptide (A2pm->D-ala) tetrapeptide corsslinked tetrapeptide (A2pm->D-ala)) (middle of chain) => D-Alanine + Three disacharide linked murein units (tetrapeptide crosslinked tetrapeptide (A2pm->D-ala) & tetrapeptide corsslinked tetrapeptide (A2pm->D-ala)) (middle of chain) in the periplasm. Murein D,D-carboxypeptidase (murein5px4px4p) (periplasm) (EC 3.4.16.4), encoded by WP_057713160.1 or WP_057715692.1 or WP_090454913.1 or WP_090456793.1.